One subsystem of AGORA2 Bifidobacterium longum longum JCM 1217, a genome-scale metabolic model of Bifidobacterium longum longum JCM 1217, version 2.01: 10 reactions and 6 genes.

1. arabinotriose arabinosidase, EC 3.2.1.55
   Arabinotriose + 2 H2O => 3 L-arabinose  (extracellular space)
   Genes: 565042.11.peg.104 or 565042.11.peg.495 or 565042.11.peg.1714 or 565042.11.peg.464

2. Arabinogalactan degradation by beta-galactosidase, endo-arabinofuranosidase and beta-glucuronidase, extracellular/periplasmatic, EC 3.2.1.23, 3.2.1.99, 3.2.1.31
   Larch arabinogalactan + 659 H2O => 92 L-arabinose + 552 D-Galactose + 15 D-glucuronate + 15 H+  (extracellular space)

3. a-galactosidase (melibiose), EC 3.2.1.22
   H2O + Melibiose => D-Galactose + D-glucose  (cytosol)
   Genes: 565042.11.peg.1963

4. a-galactosidase (stachyose), EC 3.2.1.22
   H2O + Stachyose <=> D-Galactose + Raffinose  (cytosol)
   Genes: 565042.11.peg.1963

5. Raffinose galactohydrolase, EC 3.2.1.22
   H2O + Raffinose => D-Galactose + Sucrose  (cytosol)
   Genes: 565042.11.peg.1963

6. sucrose hydrolyzing enzyme, EC 3.2.1.26
   H2O + Sucrose => D-Fructose + D-glucose  (cytosol)
   Genes: 565042.11.peg.1946

7. Beta-2-1 fructan degradation, extracellular, EC 3.2.1.65
   2 H2O + Kestose (2 fru, 1 glc inulin-type fructo-oligosaccharide) => 2 D-Fructose + D-glucose  (extracellular space)

8. Beta-2-1 fructan degradation, extracellular, EC 3.2.1.65
   4 H2O + Kestopentaose (4 fru, 1 glc inulin-type fructo-oligosaccharide) => 4 D-Fructose + D-glucose  (extracellular space)

9. Beta-2-1 fructan degradation, extracellular, EC 3.2.1.65
   3 H2O + Kestotetraose (3 fru, 1 glc inulin-type fructo-oligosaccharide) => 3 D-Fructose + D-glucose  (extracellular space)

10. Xylotetraose degradation
   4 H2O + Xylooligosaccharide, xylotetraose => 4 aldehydo-D-xylose  (cytosol)

Subsystem: Plant polysaccharide degradation